Citrate cycle (TCA cycle) in Saccharomyces cerevisiae S288C
Subsystem of Model Exported from COBRA Toolbox (hongzhonglu/yeast_GEM_multi_omics_analysis), a genome-scale metabolic model of Saccharomyces cerevisiae S288C. It holds 16 reactions and 22 genes.

reaction | equation | compartment | EC | gene rule | PMID
citrate synthase, peroxisomal | acetyl-CoA + H2O + oxaloacetate -> citrate + CoA + H+ | cytoplasm | - | CIT2 | -
citrate to cis-aconitate(3-), cytoplasmic | citrate <-> cis-aconitate + H2O | cytoplasm | - | ACO1 | -
cis-aconitate(3-) to isocitrate | cis-aconitate + H2O <-> isocitrate | cytoplasm | - | ACO1 | -
fumarase, cytoplasmic | fumarate + H2O <-> (S)-malate | cytoplasm | - | FUM1 | -
malate dehydrogenase, cytoplasmic | (S)-malate + NAD <-> H+ + NADH + oxaloacetate | cytoplasm | - | MDH2 | -
cis-aconitate(3-) to isocitrate | cis-aconitate + H2O <-> isocitrate | cytoplasm | - | ACO1 | -
isocitrate dehydrogenase (NAD+) | isocitrate + NAD -> 2-oxoglutarate + CO2 + NADH | cytoplasm | - | IDH1 and IDH2 | -
oxoglutarate dehydrogenase (lipoamide) | 2-oxoglutarate + H+ + lipoamide -> CO2 + S(8)-succinyldihydrolipoamide | cytoplasm | - | (KGD2 and LPD1 and KGD1 and KGD4) or (KGD2 and LPD1 and KGD1) | -
oxoglutarate dehydrogenase (dihydrolipoamide S-succinyltransferase) | CoA + S(8)-succinyldihydrolipoamide -> dihydrolipoamide + succinyl-CoA | cytoplasm | - | (KGD2 and LPD1 and KGD1 and KGD4) or (KGD2 and LPD1 and KGD1) | -
succinate-CoA ligase (ADP-forming) | ADP + phosphate + succinyl-CoA -> ATP + CoA + succinate | cytoplasm | - | LSC2 and LSC1 | -
succinate dehydrogenase (ubiquinone-6) | succinate + ubiquinone-6 <-> fumarate + ubiquinol-6 | cytoplasm | - | (SDH4 and SDH9 and SDH3 and SDH2) or (SDH4 and SDH3 and SDH1 and SDH2) or (SHH4 and SDH9 and SDH3 and SDH2) | -
fumarase | fumarate + H2O <-> (S)-malate | cytoplasm | - | FUM1 | -
malate dehydrogenase | (S)-malate + NAD <-> H+ + NADH + oxaloacetate | cytoplasm | - | MDH1 | -
citrate synthase | acetyl-CoA + H2O + oxaloacetate -> citrate + CoA + H+ | cytoplasm | - | CIT1 or CIT3 | -
citrate to cis-aconitate(3-) | citrate <-> cis-aconitate + H2O | cytoplasm | - | ACO1 | -
isocitrate dehydrogenase | isocitrate + NADP(+) -> 2-oxoglutarate + CO2 + NADPH | cytoplasm | - | IDP1 | -

Genes: ACO1, CIT1, CIT3, CIT2, FUM1, IDH1, IDH2, MDH1, MDH2, KGD2, LPD1, KGD1, KGD4, SDH4, SDH9, SDH3, SDH2, SDH1, SHH4, LSC2, LSC1, IDP1